Gut microbiome atlas model msp_0214: Butanoate metabolism
Organism: Alistipes sp. CAG:268 (metagenomic species pangenome msp_0214)
11 reactions.
The model file names no subsystems; reactions are grouped by the subsystem or pathway that their identifiers have in BiGG, VMH, KEGG or MetaCyc, so a group may be only a fragment of its pathway.

- Phosphate + H+ + Butyryl-CoA ⇌ CoA + Butanoylphosphate in the cytosol. Butanoyl-CoA:orthophosphate butanoyltransferase (EC 2.3.1.19), no gene assigned.
- ADP + Butanoylphosphate → ATP + H+ + Butyrate in the cytosol. ATP:butyrate 1-phosphotransferase (EC 2.7.2.7), no gene assigned.
- NADH + H+ + 4-Oxobutanoate → NAD + 4-Hydroxybutanoate in the cytosol. 4-Hydroxybutanoate:NAD+ oxidoreductase (EC 1.1.1.61), no gene assigned.
- Acetyl-CoA + 4-Hydroxybutanoate ⇌ Acetate + 4-Hydroxybutyryl-CoA in the cytosol. acetyl-CoA: 4-hydroxybutanoate CoA transferase (EC 2.8.3.-), no gene assigned.
- 4-Hydroxybutyryl-CoA ⇌ H2O + 3-Butenoyl-CoA in the cytosol. 4-hydroxybutyryl-CoA dehydratase (EC 4.2.1.120), no gene assigned.
- 3-Butenoyl-CoA ⇌ Crotonyl-CoA in the cytosol. Vinylacetyl-CoA delta3-delta2-isomerase (EC 5.3.3.3), no gene assigned.
- NADH + H+ + DTYL → NAD + ACTN in the cytosol. Acetoin:NAD+ oxidoreductase (EC 1.1.1.5, 1.1.1.4), no gene assigned.
- NADH + H+ + ACTN → NAD + (S,S)-2,3-Butanediol in the cytosol. (S,S)-Butane-2,3-diol:NAD+ oxidoreductase (EC 1.1.1.76), no gene assigned.
- NADH + H+ + Butanal → NAD + n-Butanol in the cytosol. rxn02527 (EC 1.1.1.-), no gene assigned.
- NADPH + H+ + Butanal ⇌ NADP + n-Butanol in the cytosol. rxn02528 (EC 1.1.1.-), no gene assigned.
- H2O + NAD + 3-Butyn-1-al → NADH + 2 H+ + 3-Butynoate in the cytosol. 3-Butyn-1-al:NAD+ oxidoreductase (EC 1.2.1.3), no gene assigned.